AGORA2 Salmonella enterica subsp enterica serovar Typhi str CT18: N-glycan degradation
Organism: Salmonella enterica subsp enterica serovar Typhi str CT18
5 reactions and 4 genes.

1. CMP-N-acetylneuraminate:alpha-N-acetylneuraminyl-2,3-beta-D-galactoside alpha-2,8-N-acetylneuraminyltransferase (ANANBGANANT)
   CMP-N-acetyl-beta-neuraminate(2-) + alpha-N-acetylneuraminosyl-(2->3)-beta-D-galactosyl-(1->4)-beta-D-glucosylceramide(1-) ⇌ CMP + GD3 + H+  (cytosol)
   Genes: STY0462

2. CMP-N-acetylneuraminate:alpha-N-acetylneuraminyl-2,3-beta-D-galactoside alpha-2,8-N-acetylneuraminyltransferase (ANANGAANT)
   alpha-N-Acetylneuraminyl-2,3-beta-D-galactosyl-R + CMP-N-acetyl-beta-neuraminate(2-) ⇌ alpha-N-Acetylneuraminyl-2,8-alpha-N-acetylneuraminyl-2,3-beta-D- galactosyl-R + CMP + H+  (cytosol)
   Genes: STY0462

3. Acylneuraminyl hydrolase (ANH)
   N-acetylneuraminate + GT1b ⇌ GQ1 + H2O  (cytosol)
   Genes: STY4009

4. Acylneuraminyl hydrolase (ANMNLH)
   N-acetylneuraminate + D-galactosyl-N-acylsphingosine + H+ ⇌ N-Acetylneuraminyl-Galactosylceramide + H2O  (cytosol)
   Genes: STY4009

5. UDP-alpha-D-galactose:D-galactosyl-(1->4)-beta-D-glucosyl-R 3-beta-galactosyltransferase (GALGGT)
   D-Galactosyl-1,4-beta-D-glucosyl-R + UDP-D-galactose(2-) ⇌ D-Galactosyl-1,3-beta-D-galactosyl-1,4-beta-D-glucosyl-R + H+ + UDP  (cytosol)
   Genes: STY0252 or NP_454836.1

Genes: STY0462, STY4009, STY0252, NP_454836.1